One subsystem of Microcystis_aeruginosa_PCC_9808_net_KBase_model (jackmeersman/ComputationalBiologyResearch), a genome-scale metabolic model of Microcystis aeruginosa PCC 9808: 4 reactions and 2 genes.
The model file names no subsystems; reactions are grouped by the subsystem or pathway that their identifiers have in BiGG, VMH, KEGG or MetaCyc, so a group may be only a fragment of its pathway.

1. chenodeoxycholoyltaurine amidohydrolase, EC 3.5.1.24, 3.5.1.74
   H2O + Taurochenodeoxycholate ⇌ Taurine + Chenodiol  (cytosol_0)
   Genes: kb|g.24955.CDS.1216 or kb|g.24955.CDS.2445

2. Taurocholate amidohydrolase, EC 3.5.1.24
   H2O + Taurocholate ⇌ Taurine + Cholate  (cytosol_0)
   Genes: kb|g.24955.CDS.2445 or kb|g.24955.CDS.1216

3. Glycocholate amidohydrolase, EC 3.5.1.24
   H2O + Glycocholate ⇌ Glycine + Cholate  (cytosol_0)
   Genes: kb|g.24955.CDS.1216 or kb|g.24955.CDS.2445

4. Glycochenodeoxycholate amidohydrolase, EC 3.5.1.24
   H2O + Glycochenodeoxycholate ⇌ Glycine + Chenodiol  (cytosol_0)
   Genes: kb|g.24955.CDS.2445 or kb|g.24955.CDS.1216

Subsystem: Primary bile acid biosynthesis